Glycolysis / Gluconeogenesis in Blautia pseudococcoides
Subsystem of 1796616.0 (lanl/friendlyNets), a genome-scale metabolic model of Blautia pseudococcoides. It holds 17 reactions and 28 genes.
The model file names no subsystems; reactions are grouped by the subsystem or pathway that their identifiers have in BiGG, VMH, KEGG or MetaCyc, so a group may be only a fragment of its pathway.

reaction | equation | compartment | EC | gene rule | PMID
rxn00247_c0: ATP:oxaloacetate carboxy-lyase (transphosphorylating;phosphoenolpyruvate-forming) | Oxaloacetate + ATP -> CO2 + Phosphoenolpyruvate + ADP | cytosol | 4.1.1.49 | QQQ93357.1 | -
rxn00459_c0: 2-phospho-D-glycerate hydro-lyase (phosphoenolpyruvate-forming) | 2-Phospho-D-glycerate <-> H2O + Phosphoenolpyruvate | cytosol | 4.2.1.11 | QQQ92556.1 | -
rxn03482_c0: Salicin 6-phosphate glucohydrolase | H2O + Salicin-6P -> beta-D-Glucose 6-phosphate + Saligenin | cytosol | 3.2.1.86 | QQQ91278.1 | -
rxn02380_c0: beta-D-Glucose 6-phosphate ketol-isomerase | beta-D-Glucose 6-phosphate <-> D-fructose-6-phosphate | cytosol | 5.3.1.9 | QQQ91495.1 | -
rxn00781_c0: D-Glyceraldehyde-3-phosphate:NAD+ oxidoreductase(phosphorylating) | NAD + Phosphate + Glyceraldehyde3-phosphate <-> 1,3-Bisphospho-D-glycerate + NADH + H+ | cytosol | 1.2.1.12, 1.2.1.59 | QQQ92540.1 | -
rxn01100_c0: ATP:3-phospho-D-glycerate 1-phosphotransferase | ATP + 3-Phosphoglycerate <-> ADP + 1,3-Bisphospho-D-glycerate | cytosol | 2.7.2.3 | QQQ92541.1 | -
rxn00499_c0: (S)-Lactate:NAD+ oxidoreductase | NAD + L-Lactate <-> NADH + Pyruvate + H+ | cytosol | 1.1.1.27 | QQQ94840.1 | -
rxn00148_c0: ATP:pyruvate 2-O-phosphotransferase | ATP + Pyruvate -> ADP + Phosphoenolpyruvate + H+ | cytosol | 2.7.1.40 | QQQ94060.1 | -
rxn00011_c0: pyruvate:thiamin diphosphate acetaldehydetransferase (decarboxylating) | Pyruvate + TPP + H+ -> 2-Hydroxyethyl-ThPP + CO2 | cytosol | 1.2.4.1, 2.2.1.6, 4.1.1.1 | (QQQ93373.1 or QQQ94223.1) and (QQQ92586.1 or QQQ94222.1) | -
rxn13974_c0: pyruvate:ferredoxin 2-oxidoreductase (CoA-acetylating) | CoA + Pyruvate + 2 Oxidizedferredoxin -> CO2 + Acetyl-CoA + H+ + 2 Reducedferredoxin | cytosol | 1.2.7.-, 1.2.7.1 | QQQ94571.1 or QQQ93851.1 or QQQ94570.1 or QQQ94570.1 or QQQ93852.1 or QQQ94571.1 | -
rxn00747_c0: D-glyceraldehyde-3-phosphate aldose-ketose-isomerase | Glyceraldehyde3-phosphate <-> Glycerone-phosphate | cytosol | 5.3.1.1 | QQQ91255.1 or QQQ92542.1 or QQQ94023.1 | -
rxn03481_c0: Arbutin 6-phosphate glucohydrolase | H2O + Arbutin-6P -> Quinol + beta-D-Glucose 6-phosphate | cytosol | 3.2.1.86 | QQQ91278.1 | -
rxn01106_c0: 2-Phospho-D-glycerate 2,3-phosphomutase | 2-Phospho-D-glycerate <-> 3-Phosphoglycerate | cytosol | 5.4.2.1, 5.4.2.11, 5.4.2.12 | QQQ92548.1 | -
rxn00543_c0: Ethanol:NAD+ oxidoreductase | Ethanol + NAD <-> NADH + H+ + Acetaldehyde | cytosol | 1.1.1.1, 1.1.1.71 | QQQ93958.1 or QQQ91657.1 | -
rxn00506_c0: Acetaldehyde:NAD+ oxidoreductase | H2O + NAD + Acetaldehyde -> NADH + Acetate + 2 H+ | cytosol | 1.2.1.3, 1.2.1.5 | QQQ95241.1 or QQQ93628.1 | -
rxn00172_c0: Acetate:CoA ligase (ADP-forming) | Acetate + ATP + CoA -> ADP + Phosphate + Acetyl-CoA | cytosol | 6.2.1.13 | QQQ94150.1 or QQQ94337.1 | -
rxn01171_c0: D-glucose 1-epimerase | D-Glucose <-> beta-D-Glucose | cytosol | 5.1.3.3 | QQQ94960.1 or QQQ93355.1 | -